SRR9275057.asm1 (Gibbons-Lab/2021_microbiome_course_data): Glyoxylate and dicarboxylate metabolism
Organism: an organism or community that the file does not name
4 reactions and 6 genes.
The model file names no subsystems; reactions are grouped by the subsystem or pathway that their identifiers have in BiGG, VMH, KEGG or MetaCyc, so a group may be only a fragment of its pathway.

1. 2-dehydro-3-deoxy-phosphogluconate aldolase, EC 4.1.3.16, 4.1.3.42
   4 Hydroxy 2 oxoglutarate <-> Glyoxylate + Pyruvate  (cytosol)
   Genes: k141_114_17 and k141_135_124

2. Glyoxylate oxidase
   Glyoxylate + H2O + NAD+ -> 2 H+ + NADH + Oxalate  (cytosol)
   Genes: k141_139_12 or k141_64_50

3. Serine-glyoxilate aminotransferase, EC 2.6.1.45
   Glyoxylate + L-Serine <-> Glycine + Hydroxypyruvate  (cytosol)

4. (3R)-3-Hydroxybutanoyl-CoA hydro-lyase, EC 4.2.1.55
   (R)-3-Hydroxybutyryl-CoA <-> Crotonoyl-CoA + H2O  (cytosol)
   Genes: k141_100_76 or k141_54_4

Genes: k141_114_17, k141_135_124, k141_139_12, k141_64_50, k141_100_76, k141_54_4